One subsystem of EcuniculiEC2 (maureencarey/paradigm), a genome-scale metabolic model of an organism or community that the file does not name: 3 reactions.
The model file names no subsystems; reactions are grouped by the subsystem or pathway that their identifiers have in BiGG, VMH, KEGG or MetaCyc, so a group may be only a fragment of its pathway.

- Acetyl-CoA + H2O + Pyruvate => Citramalate + CoA + H+ in the cytosol. Citramalate synthase, no gene assigned. MetaNetX MNXR96734.
- Citramalate => Citraconate + H2O in the cytosol. Citramalate dehydratase, no gene assigned. MetaNetX MNXR96729.
- Citraconate + H2O => D-erythro-3-Methylmalate in the cytosol. 3-methylmalate hydratase (EC 4.2.1.35), no gene assigned. Rhea 42424, 42427; KEGG R03898; MetaNetX MNXR96730.

Subsystem: Amino Acid Metabolism